Glycerophospholipid metabolism in Saccharomyces cerevisiae S288C (part 6 of 8)
Subsystem of ec3HP (hongzhonglu/Unified_Yeast_GEMs_Database), a genome-scale metabolic model of Saccharomyces cerevisiae S288C. It holds 778 reactions and 41 genes.
The model file names no subsystems; reactions are grouped by the subsystem or pathway that their identifiers have in BiGG, VMH, KEGG or MetaCyc, so a group may be only a fragment of its pathway.

- 1-acylglycerophosphocholine (18:1) [mitochondrial membrane] + cardiolipin (1-18:1, 2-18:1, 3-18:0, 4-16:1) [mitochondrial membrane] + 8.23045e-06 prot_Q06510 [cytoplasm] → monolysocardiolipin (2-18:1, 3-18:0, 4-16:1) [mitochondrial membrane] + phosphatidylcholine (1-18:1, 2-18:1) [mitochondrial membrane]. MLCL (2-18:1, 3-18:0, 4-16:1):PC (1-18:1, 2-18:1) acyltransferase, mitochondrial membrane (reversible) (No1), encoded by TAZ1.
- monolysocardiolipin (2-18:1, 3-18:0, 4-16:1) [mitochondrial membrane] + phosphatidylcholine (1-16:0, 2-18:1) [mitochondrial membrane] + 8.23045e-06 prot_Q06510 [cytoplasm] → 1-acylglycerophosphocholine (16:0) [mitochondrial membrane] + cardiolipin (1-18:1, 2-18:1, 3-18:0, 4-16:1) [mitochondrial membrane]. MLCL (2-18:1, 3-18:0, 4-16:1):PC (1-16:0, 2-18:1) acyltransferase, mitochondrial membrane (No1), encoded by TAZ1.
- 1-acylglycerophosphocholine (16:0) [mitochondrial membrane] + cardiolipin (1-18:1, 2-18:1, 3-18:0, 4-16:1) [mitochondrial membrane] + 8.23045e-06 prot_Q06510 [cytoplasm] → monolysocardiolipin (2-18:1, 3-18:0, 4-16:1) [mitochondrial membrane] + phosphatidylcholine (1-16:0, 2-18:1) [mitochondrial membrane]. MLCL (2-18:1, 3-18:0, 4-16:1):PC (1-16:0, 2-18:1) acyltransferase, mitochondrial membrane (reversible) (No1), encoded by TAZ1.
- monolysocardiolipin (2-18:1, 3-18:0, 4-16:1) [mitochondrial membrane] + phosphatidylcholine (1-16:1, 2-18:1) [mitochondrial membrane] + 8.23045e-06 prot_Q06510 [cytoplasm] → 1-acylglycerophosphocholine (16:1) [mitochondrial membrane] + cardiolipin (1-18:1, 2-18:1, 3-18:0, 4-16:1) [mitochondrial membrane]. MLCL (2-18:1, 3-18:0, 4-16:1):PC (1-16:1, 2-18:1) acyltransferase, mitochondrial membrane (No1), encoded by TAZ1.
- 1-acylglycerophosphocholine (16:1) [mitochondrial membrane] + cardiolipin (1-18:1, 2-18:1, 3-18:0, 4-16:1) [mitochondrial membrane] + 8.23045e-06 prot_Q06510 [cytoplasm] → monolysocardiolipin (2-18:1, 3-18:0, 4-16:1) [mitochondrial membrane] + phosphatidylcholine (1-16:1, 2-18:1) [mitochondrial membrane]. MLCL (2-18:1, 3-18:0, 4-16:1):PC (1-16:1, 2-18:1) acyltransferase, mitochondrial membrane (reversible) (No1), encoded by TAZ1.
- monolysocardiolipin (2-18:1, 3-18:1, 4-16:1) [mitochondrial membrane] + phosphatidylcholine (1-16:1, 2-18:1) [mitochondrial membrane] + 8.23045e-06 prot_Q06510 [cytoplasm] → 1-acylglycerophosphocholine (16:1) [mitochondrial membrane] + cardiolipin (1-18:1, 2-18:1, 3-18:1, 4-16:1) [mitochondrial membrane]. MLCL (2-18:1, 3-18:1, 4-16:1):PC (1-16:1, 2-18:1) acyltransferase, mitochondrial membrane (No1), encoded by TAZ1.
- 1-acylglycerophosphocholine (16:1) [mitochondrial membrane] + cardiolipin (1-18:1, 2-18:1, 3-18:1, 4-16:1) [mitochondrial membrane] + 8.23045e-06 prot_Q06510 [cytoplasm] → monolysocardiolipin (2-18:1, 3-18:1, 4-16:1) [mitochondrial membrane] + phosphatidylcholine (1-16:1, 2-18:1) [mitochondrial membrane]. MLCL (2-18:1, 3-18:1, 4-16:1):PC (1-16:1, 2-18:1) acyltransferase, mitochondrial membrane (reversible) (No1), encoded by TAZ1.
- monolysocardiolipin (2-18:1, 3-18:1, 4-16:1) [mitochondrial membrane] + phosphatidylcholine (1-16:0, 2-18:1) [mitochondrial membrane] + 8.23045e-06 prot_Q06510 [cytoplasm] → 1-acylglycerophosphocholine (16:0) [mitochondrial membrane] + cardiolipin (1-18:1, 2-18:1, 3-18:1, 4-16:1) [mitochondrial membrane]. MLCL (2-18:1, 3-18:1, 4-16:1):PC (1-16:0, 2-18:1) acyltransferase, mitochondrial membrane (No1), encoded by TAZ1.
- 1-acylglycerophosphocholine (16:0) [mitochondrial membrane] + cardiolipin (1-18:1, 2-18:1, 3-18:1, 4-16:1) [mitochondrial membrane] + 8.23045e-06 prot_Q06510 [cytoplasm] → monolysocardiolipin (2-18:1, 3-18:1, 4-16:1) [mitochondrial membrane] + phosphatidylcholine (1-16:0, 2-18:1) [mitochondrial membrane]. MLCL (2-18:1, 3-18:1, 4-16:1):PC (1-16:0, 2-18:1) acyltransferase, mitochondrial membrane (reversible) (No1), encoded by TAZ1.
- monolysocardiolipin (2-18:1, 3-16:0, 4-18:1) [mitochondrial membrane] + phosphatidylcholine (1-16:0, 2-18:1) [mitochondrial membrane] + 8.23045e-06 prot_Q06510 [cytoplasm] → 1-acylglycerophosphocholine (16:0) [mitochondrial membrane] + cardiolipin (1-18:1, 2-18:1, 3-16:0, 4-18:1) [mitochondrial membrane]. MLCL (2-18:1, 3-16:0, 4-18:1):PC (1-16:0, 2-18:1) acyltransferase, mitochondrial membrane (No1), encoded by TAZ1.
- cardiolipin (1-16:1, 2-18:1, 3-16:0, 4-18:1) [mitochondrial membrane] + 1-acylglycerophosphocholine (16:0) [mitochondrial membrane] + 8.23045e-06 prot_Q06510 [cytoplasm] → monolysocardiolipin (2-18:1, 3-16:0, 4-18:1) [mitochondrial membrane] + phosphatidylcholine (1-16:0, 2-16:1) [mitochondrial membrane]. MLCL (2-18:1, 3-16:0, 4-18:1):PC (1-16:0, 2-16:1) acyltransferase, mitochondrial membrane (reversible) (No1), encoded by TAZ1.
- monolysocardiolipin (2-18:1, 3-16:0, 4-18:1) [mitochondrial membrane] + phosphatidylcholine (1-16:0, 2-16:1) [mitochondrial membrane] + 8.23045e-06 prot_Q06510 [cytoplasm] → cardiolipin (1-16:1, 2-18:1, 3-16:0, 4-18:1) [mitochondrial membrane] + 1-acylglycerophosphocholine (16:0) [mitochondrial membrane]. MLCL (2-18:1, 3-16:0, 4-18:1):PC (1-16:0, 2-16:1) acyltransferase, mitochondrial membrane (No1), encoded by TAZ1.
- H2O [mitochondrial membrane] + cardiolipin (1-16:1, 2-18:1, 3-16:0, 4-18:1) [mitochondrial membrane] + 1.72533e-06 prot_P53264 [cytoplasm] → H+ [mitochondrial membrane] + palmitate [mitochondrial membrane] + monolysocardiolipin (1-16:1, 2-18:1, 4-18:1) [mitochondrial membrane]. CL (1-16:1, 2-18:1, 3-16:0, 4-18:1) phospholipase (3-position), mitochondrial membrane (No1), encoded by CLD1.
- monolysocardiolipin (1-16:1, 2-18:1, 4-18:1) [mitochondrial membrane] + phosphatidylcholine (1-16:0, 2-16:1) [mitochondrial membrane] + 8.23045e-06 prot_Q06510 [cytoplasm] → cardiolipin (1-16:1, 2-18:1, 3-16:1, 4-18:1) [mitochondrial membrane] + 1-acylglycerophosphocholine (16:0) [mitochondrial membrane]. MLCL (1-16:1, 2-18:1, 4-18:1):PC (1-16:0, 2-16:1) acyltransferase, mitochondrial membrane (No1), encoded by TAZ1.
- cardiolipin (1-16:1, 2-18:1, 3-16:1, 4-18:1) [mitochondrial membrane] + 1-acylglycerophosphocholine (16:0) [mitochondrial membrane] + 8.23045e-06 prot_Q06510 [cytoplasm] → monolysocardiolipin (2-18:1, 3-16:1, 4-18:1) [mitochondrial membrane] + phosphatidylcholine (1-16:0, 2-16:1) [mitochondrial membrane]. MLCL (2-18:1, 3-16:1, 4-18:1):PC (1-16:0, 2-16:1) acyltransferase, mitochondrial membrane (reversible) (No1), encoded by TAZ1.
- monolysocardiolipin (2-18:1, 3-16:1, 4-18:1) [mitochondrial membrane] + phosphatidylcholine (1-16:0, 2-16:1) [mitochondrial membrane] + 8.23045e-06 prot_Q06510 [cytoplasm] → cardiolipin (1-16:1, 2-18:1, 3-16:1, 4-18:1) [mitochondrial membrane] + 1-acylglycerophosphocholine (16:0) [mitochondrial membrane]. MLCL (2-18:1, 3-16:1, 4-18:1):PC (1-16:0, 2-16:1) acyltransferase, mitochondrial membrane (No1), encoded by TAZ1.
- cardiolipin (1-16:1, 2-18:1, 3-16:1, 4-18:1) [mitochondrial membrane] + 1-acylglycerophosphocholine (16:1) [mitochondrial membrane] + 8.23045e-06 prot_Q06510 [cytoplasm] → monolysocardiolipin (2-18:1, 3-16:1, 4-18:1) [mitochondrial membrane] + phosphatidylcholine (1-16:1, 2-16:1) [mitochondrial membrane]. MLCL (2-18:1, 3-16:1, 4-18:1):PC (1-16:1, 2-16:1) acyltransferase, mitochondrial membrane (reversible) (No1), encoded by TAZ1.
- monolysocardiolipin (2-18:1, 3-16:1, 4-18:1) [mitochondrial membrane] + phosphatidylcholine (1-16:1, 2-16:1) [mitochondrial membrane] + 8.23045e-06 prot_Q06510 [cytoplasm] → cardiolipin (1-16:1, 2-18:1, 3-16:1, 4-18:1) [mitochondrial membrane] + 1-acylglycerophosphocholine (16:1) [mitochondrial membrane]. MLCL (2-18:1, 3-16:1, 4-18:1):PC (1-16:1, 2-16:1) acyltransferase, mitochondrial membrane (No1), encoded by TAZ1.
- cardiolipin (1-16:1, 2-18:1, 3-16:1, 4-18:1) [mitochondrial membrane] + 1-acylglycerophosphocholine (18:0) [mitochondrial membrane] + 8.23045e-06 prot_Q06510 [cytoplasm] → monolysocardiolipin (2-18:1, 3-16:1, 4-18:1) [mitochondrial membrane] + phosphatidylcholine (1-18:0, 2-16:1) [mitochondrial membrane]. MLCL (2-18:1, 3-16:1, 4-18:1):PC (1-18:0, 2-16:1) acyltransferase, mitochondrial membrane (reversible) (No1), encoded by TAZ1.
- monolysocardiolipin (2-18:1, 3-16:1, 4-18:1) [mitochondrial membrane] + phosphatidylcholine (1-18:0, 2-16:1) [mitochondrial membrane] + 8.23045e-06 prot_Q06510 [cytoplasm] → cardiolipin (1-16:1, 2-18:1, 3-16:1, 4-18:1) [mitochondrial membrane] + 1-acylglycerophosphocholine (18:0) [mitochondrial membrane]. MLCL (2-18:1, 3-16:1, 4-18:1):PC (1-18:0, 2-16:1) acyltransferase, mitochondrial membrane (No1), encoded by TAZ1.
- cardiolipin (1-16:1, 2-18:1, 3-16:1, 4-18:1) [mitochondrial membrane] + 1-acylglycerophosphocholine (18:1) [mitochondrial membrane] + 8.23045e-06 prot_Q06510 [cytoplasm] → monolysocardiolipin (2-18:1, 3-16:1, 4-18:1) [mitochondrial membrane] + phosphatidylcholine (1-18:1, 2-16:1) [mitochondrial membrane]. MLCL (2-18:1, 3-16:1, 4-18:1):PC (1-18:1, 2-16:1) acyltransferase, mitochondrial membrane (reversible) (No1), encoded by TAZ1.
- monolysocardiolipin (2-18:1, 3-16:1, 4-18:1) [mitochondrial membrane] + phosphatidylcholine (1-18:1, 2-16:1) [mitochondrial membrane] + 8.23045e-06 prot_Q06510 [cytoplasm] → cardiolipin (1-16:1, 2-18:1, 3-16:1, 4-18:1) [mitochondrial membrane] + 1-acylglycerophosphocholine (18:1) [mitochondrial membrane]. MLCL (2-18:1, 3-16:1, 4-18:1):PC (1-18:1, 2-16:1) acyltransferase, mitochondrial membrane (No1), encoded by TAZ1.
- cardiolipin (1-16:1, 2-18:1, 3-16:1, 4-18:1) [mitochondrial membrane] + 1-acylglycerophosphocholine (16:0) [mitochondrial membrane] + 8.23045e-06 prot_Q06510 [cytoplasm] → monolysocardiolipin (1-16:1, 2-18:1, 4-18:1) [mitochondrial membrane] + phosphatidylcholine (1-16:0, 2-16:1) [mitochondrial membrane]. MLCL (1-16:1, 2-18:1, 4-18:1):PC (1-16:0, 2-16:1) acyltransferase, mitochondrial membrane (reversible) (No1), encoded by TAZ1.
- monolysocardiolipin (1-16:1, 2-18:1, 4-18:1) [mitochondrial membrane] + phosphatidylcholine (1-16:1, 2-16:1) [mitochondrial membrane] + 8.23045e-06 prot_Q06510 [cytoplasm] → cardiolipin (1-16:1, 2-18:1, 3-16:1, 4-18:1) [mitochondrial membrane] + 1-acylglycerophosphocholine (16:1) [mitochondrial membrane]. MLCL (1-16:1, 2-18:1, 4-18:1):PC (1-16:1, 2-16:1) acyltransferase, mitochondrial membrane (No1), encoded by TAZ1.
- cardiolipin (1-16:1, 2-18:1, 3-16:1, 4-18:1) [mitochondrial membrane] + 1-acylglycerophosphocholine (16:1) [mitochondrial membrane] + 8.23045e-06 prot_Q06510 [cytoplasm] → monolysocardiolipin (1-16:1, 2-18:1, 4-18:1) [mitochondrial membrane] + phosphatidylcholine (1-16:1, 2-16:1) [mitochondrial membrane]. MLCL (1-16:1, 2-18:1, 4-18:1):PC (1-16:1, 2-16:1) acyltransferase, mitochondrial membrane (reversible) (No1), encoded by TAZ1.
- monolysocardiolipin (1-16:1, 2-18:1, 4-18:1) [mitochondrial membrane] + phosphatidylcholine (1-18:0, 2-16:1) [mitochondrial membrane] + 8.23045e-06 prot_Q06510 [cytoplasm] → cardiolipin (1-16:1, 2-18:1, 3-16:1, 4-18:1) [mitochondrial membrane] + 1-acylglycerophosphocholine (18:0) [mitochondrial membrane]. MLCL (1-16:1, 2-18:1, 4-18:1):PC (1-18:0, 2-16:1) acyltransferase, mitochondrial membrane (No1), encoded by TAZ1.
- cardiolipin (1-16:1, 2-18:1, 3-16:1, 4-18:1) [mitochondrial membrane] + 1-acylglycerophosphocholine (18:0) [mitochondrial membrane] + 8.23045e-06 prot_Q06510 [cytoplasm] → monolysocardiolipin (1-16:1, 2-18:1, 4-18:1) [mitochondrial membrane] + phosphatidylcholine (1-18:0, 2-16:1) [mitochondrial membrane]. MLCL (1-16:1, 2-18:1, 4-18:1):PC (1-18:0, 2-16:1) acyltransferase, mitochondrial membrane (reversible) (No1), encoded by TAZ1.
- monolysocardiolipin (1-16:1, 2-18:1, 4-18:1) [mitochondrial membrane] + phosphatidylcholine (1-18:1, 2-16:1) [mitochondrial membrane] + 8.23045e-06 prot_Q06510 [cytoplasm] → cardiolipin (1-16:1, 2-18:1, 3-16:1, 4-18:1) [mitochondrial membrane] + 1-acylglycerophosphocholine (18:1) [mitochondrial membrane]. MLCL (1-16:1, 2-18:1, 4-18:1):PC (1-18:1, 2-16:1) acyltransferase, mitochondrial membrane (No1), encoded by TAZ1.
- cardiolipin (1-16:1, 2-18:1, 3-16:1, 4-18:1) [mitochondrial membrane] + 1-acylglycerophosphocholine (18:1) [mitochondrial membrane] + 8.23045e-06 prot_Q06510 [cytoplasm] → monolysocardiolipin (1-16:1, 2-18:1, 4-18:1) [mitochondrial membrane] + phosphatidylcholine (1-18:1, 2-16:1) [mitochondrial membrane]. MLCL (1-16:1, 2-18:1, 4-18:1):PC (1-18:1, 2-16:1) acyltransferase, mitochondrial membrane (reversible) (No1), encoded by TAZ1.
- monolysocardiolipin (1-16:1, 2-18:1, 4-18:1) [mitochondrial membrane] + phosphatidylcholine (1-16:0, 2-18:1) [mitochondrial membrane] + 8.23045e-06 prot_Q06510 [cytoplasm] → 1-acylglycerophosphocholine (16:0) [mitochondrial membrane] + cardiolipin (1-16:1, 2-18:1, 3-18:1, 4-18:1) [mitochondrial membrane]. MLCL (1-16:1, 2-18:1, 4-18:1):PC (1-16:0, 2-18:1) acyltransferase, mitochondrial membrane (No1), encoded by TAZ1.
- 1-acylglycerophosphocholine (16:0) [mitochondrial membrane] + cardiolipin (1-18:1, 2-18:1, 3-16:0, 4-18:1) [mitochondrial membrane] + 8.23045e-06 prot_Q06510 [cytoplasm] → monolysocardiolipin (2-18:1, 3-16:0, 4-18:1) [mitochondrial membrane] + phosphatidylcholine (1-16:0, 2-18:1) [mitochondrial membrane]. MLCL (2-18:1, 3-16:0, 4-18:1):PC (1-16:0, 2-18:1) acyltransferase, mitochondrial membrane (reversible) (No1), encoded by TAZ1.
- monolysocardiolipin (2-18:1, 3-16:0, 4-18:1) [mitochondrial membrane] + phosphatidylcholine (1-16:1, 2-16:1) [mitochondrial membrane] + 8.23045e-06 prot_Q06510 [cytoplasm] → cardiolipin (1-16:1, 2-18:1, 3-16:0, 4-18:1) [mitochondrial membrane] + 1-acylglycerophosphocholine (16:1) [mitochondrial membrane]. MLCL (2-18:1, 3-16:0, 4-18:1):PC (1-16:1, 2-16:1) acyltransferase, mitochondrial membrane (No1), encoded by TAZ1.
- cardiolipin (1-16:1, 2-18:1, 3-16:0, 4-18:1) [mitochondrial membrane] + 1-acylglycerophosphocholine (16:1) [mitochondrial membrane] + 8.23045e-06 prot_Q06510 [cytoplasm] → monolysocardiolipin (2-18:1, 3-16:0, 4-18:1) [mitochondrial membrane] + phosphatidylcholine (1-16:1, 2-16:1) [mitochondrial membrane]. MLCL (2-18:1, 3-16:0, 4-18:1):PC (1-16:1, 2-16:1) acyltransferase, mitochondrial membrane (reversible) (No1), encoded by TAZ1.
- monolysocardiolipin (2-18:1, 3-16:0, 4-18:1) [mitochondrial membrane] + phosphatidylcholine (1-18:0, 2-16:1) [mitochondrial membrane] + 8.23045e-06 prot_Q06510 [cytoplasm] → cardiolipin (1-16:1, 2-18:1, 3-16:0, 4-18:1) [mitochondrial membrane] + 1-acylglycerophosphocholine (18:0) [mitochondrial membrane]. MLCL (2-18:1, 3-16:0, 4-18:1):PC (1-18:0, 2-16:1) acyltransferase, mitochondrial membrane (No1), encoded by TAZ1.
- cardiolipin (1-16:1, 2-18:1, 3-16:0, 4-18:1) [mitochondrial membrane] + 1-acylglycerophosphocholine (18:0) [mitochondrial membrane] + 8.23045e-06 prot_Q06510 [cytoplasm] → monolysocardiolipin (2-18:1, 3-16:0, 4-18:1) [mitochondrial membrane] + phosphatidylcholine (1-18:0, 2-16:1) [mitochondrial membrane]. MLCL (2-18:1, 3-16:0, 4-18:1):PC (1-18:0, 2-16:1) acyltransferase, mitochondrial membrane (reversible) (No1), encoded by TAZ1.
- monolysocardiolipin (2-18:1, 3-16:0, 4-18:1) [mitochondrial membrane] + phosphatidylcholine (1-18:1, 2-16:1) [mitochondrial membrane] + 8.23045e-06 prot_Q06510 [cytoplasm] → cardiolipin (1-16:1, 2-18:1, 3-16:0, 4-18:1) [mitochondrial membrane] + 1-acylglycerophosphocholine (18:1) [mitochondrial membrane]. MLCL (2-18:1, 3-16:0, 4-18:1):PC (1-18:1, 2-16:1) acyltransferase, mitochondrial membrane (No1), encoded by TAZ1.
- cardiolipin (1-16:1, 2-18:1, 3-16:0, 4-18:1) [mitochondrial membrane] + 1-acylglycerophosphocholine (18:1) [mitochondrial membrane] + 8.23045e-06 prot_Q06510 [cytoplasm] → monolysocardiolipin (2-18:1, 3-16:0, 4-18:1) [mitochondrial membrane] + phosphatidylcholine (1-18:1, 2-16:1) [mitochondrial membrane]. MLCL (2-18:1, 3-16:0, 4-18:1):PC (1-18:1, 2-16:1) acyltransferase, mitochondrial membrane (reversible) (No1), encoded by TAZ1.
- monolysocardiolipin (2-18:1, 3-16:0, 4-18:1) [mitochondrial membrane] + phosphatidylcholine (1-16:1, 2-18:1) [mitochondrial membrane] + 8.23045e-06 prot_Q06510 [cytoplasm] → 1-acylglycerophosphocholine (16:1) [mitochondrial membrane] + cardiolipin (1-18:1, 2-18:1, 3-16:0, 4-18:1) [mitochondrial membrane]. MLCL (2-18:1, 3-16:0, 4-18:1):PC (1-16:1, 2-18:1) acyltransferase, mitochondrial membrane (No1), encoded by TAZ1.
- 1-acylglycerophosphocholine (16:1) [mitochondrial membrane] + cardiolipin (1-18:1, 2-18:1, 3-16:0, 4-18:1) [mitochondrial membrane] + 8.23045e-06 prot_Q06510 [cytoplasm] → monolysocardiolipin (2-18:1, 3-16:0, 4-18:1) [mitochondrial membrane] + phosphatidylcholine (1-16:1, 2-18:1) [mitochondrial membrane]. MLCL (2-18:1, 3-16:0, 4-18:1):PC (1-16:1, 2-18:1) acyltransferase, mitochondrial membrane (reversible) (No1), encoded by TAZ1.
- monolysocardiolipin (2-18:1, 3-16:0, 4-18:1) [mitochondrial membrane] + phosphatidylcholine (1-18:0, 2-18:1) [mitochondrial membrane] + 8.23045e-06 prot_Q06510 [cytoplasm] → 1-acylglycerophosphocholine (18:0) [mitochondrial membrane] + cardiolipin (1-18:1, 2-18:1, 3-16:0, 4-18:1) [mitochondrial membrane]. MLCL (2-18:1, 3-16:0, 4-18:1):PC (1-18:0, 2-18:1) acyltransferase, mitochondrial membrane (No1), encoded by TAZ1.
- 1-acylglycerophosphocholine (18:0) [mitochondrial membrane] + cardiolipin (1-18:1, 2-18:1, 3-18:0, 4-16:1) [mitochondrial membrane] + 8.23045e-06 prot_Q06510 [cytoplasm] → monolysocardiolipin (2-18:1, 3-18:0, 4-16:1) [mitochondrial membrane] + phosphatidylcholine (1-18:0, 2-18:1) [mitochondrial membrane]. MLCL (2-18:1, 3-18:0, 4-16:1):PC (1-18:0, 2-18:1) acyltransferase, mitochondrial membrane (reversible) (No1), encoded by TAZ1.
- monolysocardiolipin (2-18:1, 3-16:1, 4-18:1) [mitochondrial membrane] + phosphatidylcholine (1-18:0, 2-18:1) [mitochondrial membrane] + 8.23045e-06 prot_Q06510 [cytoplasm] → 1-acylglycerophosphocholine (18:0) [mitochondrial membrane] + cardiolipin (1-18:1, 2-18:1, 3-16:1, 4-18:1) [mitochondrial membrane]. MLCL (2-18:1, 3-16:1, 4-18:1):PC (1-18:0, 2-18:1) acyltransferase, mitochondrial membrane (No1), encoded by TAZ1.
- 1-acylglycerophosphocholine (18:0) [mitochondrial membrane] + cardiolipin (1-18:1, 2-18:1, 3-18:1, 4-16:1) [mitochondrial membrane] + 8.23045e-06 prot_Q06510 [cytoplasm] → monolysocardiolipin (2-18:1, 3-18:1, 4-16:1) [mitochondrial membrane] + phosphatidylcholine (1-18:0, 2-18:1) [mitochondrial membrane]. MLCL (2-18:1, 3-18:1, 4-16:1):PC (1-18:0, 2-18:1) acyltransferase, mitochondrial membrane (reversible) (No1), encoded by TAZ1.
- monolysocardiolipin (1-16:0, 2-16:1, 4-16:1) [mitochondrial membrane] + phosphatidylcholine (1-18:0, 2-18:1) [mitochondrial membrane] + 8.23045e-06 prot_Q06510 [cytoplasm] → cardiolipin (1-16:0, 2-16:1, 3-18:1, 4-16:1) [mitochondrial membrane] + 1-acylglycerophosphocholine (18:0) [mitochondrial membrane]. MLCL (1-16:0, 2-16:1, 4-16:1):PC (1-18:0, 2-18:1) acyltransferase, mitochondrial membrane (No1), encoded by TAZ1.
- H2O [mitochondrial membrane] + cardiolipin (1-16:0, 2-16:1, 3-18:1, 4-16:1) [mitochondrial membrane] + 1.72533e-06 prot_P53264 [cytoplasm] → H+ [mitochondrial membrane] + palmitate [mitochondrial membrane] + monolysocardiolipin (2-16:1, 3-18:1, 4-16:1) [mitochondrial membrane]. CL (1-16:0, 2-16:1, 3-18:1, 4-16:1) phospholipase (1-position), mitochondrial membrane (No1), encoded by CLD1.
- cardiolipin (1-16:0, 2-16:1, 3-18:1, 4-16:1) [mitochondrial membrane] + 1-acylglycerophosphocholine (16:0) [mitochondrial membrane] + 8.23045e-06 prot_Q06510 [cytoplasm] → monolysocardiolipin (1-16:0, 2-16:1, 4-16:1) [mitochondrial membrane] + phosphatidylcholine (1-16:0, 2-18:1) [mitochondrial membrane]. MLCL (1-16:0, 2-16:1, 4-16:1):PC (1-16:0, 2-18:1) acyltransferase, mitochondrial membrane (reversible) (No1), encoded by TAZ1.
- monolysocardiolipin (1-16:0, 2-16:1, 4-16:1) [mitochondrial membrane] + phosphatidylcholine (1-16:0, 2-16:1) [mitochondrial membrane] + 8.23045e-06 prot_Q06510 [cytoplasm] → cardiolipin (1-16:0, 2-16:1, 3-16:1, 4-16:1) [mitochondrial membrane] + 1-acylglycerophosphocholine (16:0) [mitochondrial membrane]. MLCL (1-16:0, 2-16:1, 4-16:1):PC (1-16:0, 2-16:1) acyltransferase, mitochondrial membrane (No1), encoded by TAZ1.
- H2O [mitochondrial membrane] + cardiolipin (1-16:0, 2-16:1, 3-16:1, 4-16:1) [mitochondrial membrane] + 1.72533e-06 prot_P53264 [cytoplasm] → H+ [mitochondrial membrane] + palmitate [mitochondrial membrane] + monolysocardiolipin (2-16:1, 3-16:1, 4-16:1) [mitochondrial membrane]. CL (1-16:0, 2-16:1, 3-16:1, 4-16:1) phospholipase (1-position), mitochondrial membrane (No1), encoded by CLD1.
- cardiolipin (1-16:0, 2-16:1, 3-16:1, 4-16:1) [mitochondrial membrane] + 1-acylglycerophosphocholine (16:0) [mitochondrial membrane] + 8.23045e-06 prot_Q06510 [cytoplasm] → monolysocardiolipin (1-16:0, 2-16:1, 4-16:1) [mitochondrial membrane] + phosphatidylcholine (1-16:0, 2-16:1) [mitochondrial membrane]. MLCL (1-16:0, 2-16:1, 4-16:1):PC (1-16:0, 2-16:1) acyltransferase, mitochondrial membrane (reversible) (No1), encoded by TAZ1.
- monolysocardiolipin (1-16:0, 2-16:1, 4-16:1) [mitochondrial membrane] + phosphatidylcholine (1-16:1, 2-16:1) [mitochondrial membrane] + 8.23045e-06 prot_Q06510 [cytoplasm] → cardiolipin (1-16:0, 2-16:1, 3-16:1, 4-16:1) [mitochondrial membrane] + 1-acylglycerophosphocholine (16:1) [mitochondrial membrane]. MLCL (1-16:0, 2-16:1, 4-16:1):PC (1-16:1, 2-16:1) acyltransferase, mitochondrial membrane (No1), encoded by TAZ1.
- cardiolipin (1-16:0, 2-16:1, 3-16:1, 4-16:1) [mitochondrial membrane] + 1-acylglycerophosphocholine (16:1) [mitochondrial membrane] + 8.23045e-06 prot_Q06510 [cytoplasm] → monolysocardiolipin (1-16:0, 2-16:1, 4-16:1) [mitochondrial membrane] + phosphatidylcholine (1-16:1, 2-16:1) [mitochondrial membrane]. MLCL (1-16:0, 2-16:1, 4-16:1):PC (1-16:1, 2-16:1) acyltransferase, mitochondrial membrane (reversible) (No1), encoded by TAZ1.
- monolysocardiolipin (1-16:0, 2-16:1, 4-16:1) [mitochondrial membrane] + phosphatidylcholine (1-18:0, 2-16:1) [mitochondrial membrane] + 8.23045e-06 prot_Q06510 [cytoplasm] → cardiolipin (1-16:0, 2-16:1, 3-16:1, 4-16:1) [mitochondrial membrane] + 1-acylglycerophosphocholine (18:0) [mitochondrial membrane]. MLCL (1-16:0, 2-16:1, 4-16:1):PC (1-18:0, 2-16:1) acyltransferase, mitochondrial membrane (No1), encoded by TAZ1.
- cardiolipin (1-16:0, 2-16:1, 3-16:1, 4-16:1) [mitochondrial membrane] + 1-acylglycerophosphocholine (18:0) [mitochondrial membrane] + 8.23045e-06 prot_Q06510 [cytoplasm] → monolysocardiolipin (1-16:0, 2-16:1, 4-16:1) [mitochondrial membrane] + phosphatidylcholine (1-18:0, 2-16:1) [mitochondrial membrane]. MLCL (1-16:0, 2-16:1, 4-16:1):PC (1-18:0, 2-16:1) acyltransferase, mitochondrial membrane (reversible) (No1), encoded by TAZ1.
- monolysocardiolipin (1-16:0, 2-16:1, 4-16:1) [mitochondrial membrane] + phosphatidylcholine (1-18:1, 2-16:1) [mitochondrial membrane] + 8.23045e-06 prot_Q06510 [cytoplasm] → cardiolipin (1-16:0, 2-16:1, 3-16:1, 4-16:1) [mitochondrial membrane] + 1-acylglycerophosphocholine (18:1) [mitochondrial membrane]. MLCL (1-16:0, 2-16:1, 4-16:1):PC (1-18:1, 2-16:1) acyltransferase, mitochondrial membrane (No1), encoded by TAZ1.
- cardiolipin (1-16:0, 2-16:1, 3-16:1, 4-16:1) [mitochondrial membrane] + 1-acylglycerophosphocholine (18:1) [mitochondrial membrane] + 8.23045e-06 prot_Q06510 [cytoplasm] → monolysocardiolipin (1-16:0, 2-16:1, 4-16:1) [mitochondrial membrane] + phosphatidylcholine (1-18:1, 2-16:1) [mitochondrial membrane]. MLCL (1-16:0, 2-16:1, 4-16:1):PC (1-18:1, 2-16:1) acyltransferase, mitochondrial membrane (reversible) (No1), encoded by TAZ1.
- monolysocardiolipin (1-16:0, 2-16:1, 4-16:1) [mitochondrial membrane] + phosphatidylcholine (1-16:0, 2-18:1) [mitochondrial membrane] + 8.23045e-06 prot_Q06510 [cytoplasm] → cardiolipin (1-16:0, 2-16:1, 3-18:1, 4-16:1) [mitochondrial membrane] + 1-acylglycerophosphocholine (16:0) [mitochondrial membrane]. MLCL (1-16:0, 2-16:1, 4-16:1):PC (1-16:0, 2-18:1) acyltransferase, mitochondrial membrane (No1), encoded by TAZ1.
- cardiolipin (1-16:0, 2-16:1, 3-18:1, 4-16:1) [mitochondrial membrane] + 1-acylglycerophosphocholine (16:1) [mitochondrial membrane] + 8.23045e-06 prot_Q06510 [cytoplasm] → monolysocardiolipin (1-16:0, 2-16:1, 4-16:1) [mitochondrial membrane] + phosphatidylcholine (1-16:1, 2-18:1) [mitochondrial membrane]. MLCL (1-16:0, 2-16:1, 4-16:1):PC (1-16:1, 2-18:1) acyltransferase, mitochondrial membrane (reversible) (No1), encoded by TAZ1.
- monolysocardiolipin (1-16:0, 2-16:1, 4-16:1) [mitochondrial membrane] + phosphatidylcholine (1-16:1, 2-18:1) [mitochondrial membrane] + 8.23045e-06 prot_Q06510 [cytoplasm] → cardiolipin (1-16:0, 2-16:1, 3-18:1, 4-16:1) [mitochondrial membrane] + 1-acylglycerophosphocholine (16:1) [mitochondrial membrane]. MLCL (1-16:0, 2-16:1, 4-16:1):PC (1-16:1, 2-18:1) acyltransferase, mitochondrial membrane (No1), encoded by TAZ1.
- cardiolipin (1-16:0, 2-16:1, 3-18:1, 4-16:1) [mitochondrial membrane] + 1-acylglycerophosphocholine (18:0) [mitochondrial membrane] + 8.23045e-06 prot_Q06510 [cytoplasm] → monolysocardiolipin (1-16:0, 2-16:1, 4-16:1) [mitochondrial membrane] + phosphatidylcholine (1-18:0, 2-18:1) [mitochondrial membrane]. MLCL (1-16:0, 2-16:1, 4-16:1):PC (1-18:0, 2-18:1) acyltransferase, mitochondrial membrane (reversible) (No1), encoded by TAZ1.
- monolysocardiolipin (1-16:0, 2-16:1, 4-16:1) [mitochondrial membrane] + phosphatidylcholine (1-18:1, 2-18:1) [mitochondrial membrane] + 8.23045e-06 prot_Q06510 [cytoplasm] → cardiolipin (1-16:0, 2-16:1, 3-18:1, 4-16:1) [mitochondrial membrane] + 1-acylglycerophosphocholine (18:1) [mitochondrial membrane]. MLCL (1-16:0, 2-16:1, 4-16:1):PC (1-18:1, 2-18:1) acyltransferase, mitochondrial membrane (No1), encoded by TAZ1.
- cardiolipin (1-16:0, 2-16:1, 3-18:1, 4-16:1) [mitochondrial membrane] + 1-acylglycerophosphocholine (18:1) [mitochondrial membrane] + 8.23045e-06 prot_Q06510 [cytoplasm] → monolysocardiolipin (1-16:0, 2-16:1, 4-16:1) [mitochondrial membrane] + phosphatidylcholine (1-18:1, 2-18:1) [mitochondrial membrane]. MLCL (1-16:0, 2-16:1, 4-16:1):PC (1-18:1, 2-18:1) acyltransferase, mitochondrial membrane (reversible) (No1), encoded by TAZ1.
- monolysocardiolipin (2-18:1, 3-16:0, 4-18:1) [mitochondrial membrane] + phosphatidylcholine (1-18:1, 2-18:1) [mitochondrial membrane] + 8.23045e-06 prot_Q06510 [cytoplasm] → 1-acylglycerophosphocholine (18:1) [mitochondrial membrane] + cardiolipin (1-18:1, 2-18:1, 3-16:0, 4-18:1) [mitochondrial membrane]. MLCL (2-18:1, 3-16:0, 4-18:1):PC (1-18:1, 2-18:1) acyltransferase, mitochondrial membrane (No1), encoded by TAZ1.
- 1-acylglycerophosphocholine (18:1) [mitochondrial membrane] + cardiolipin (1-18:1, 2-18:1, 3-18:1, 4-16:1) [mitochondrial membrane] + 8.23045e-06 prot_Q06510 [cytoplasm] → monolysocardiolipin (2-18:1, 3-18:1, 4-16:1) [mitochondrial membrane] + phosphatidylcholine (1-18:1, 2-18:1) [mitochondrial membrane]. MLCL (2-18:1, 3-18:1, 4-16:1):PC (1-18:1, 2-18:1) acyltransferase, mitochondrial membrane (reversible) (No1), encoded by TAZ1.
- monolysocardiolipin (2-18:1, 3-16:1, 4-18:1) [mitochondrial membrane] + phosphatidylcholine (1-18:1, 2-18:1) [mitochondrial membrane] + 8.23045e-06 prot_Q06510 [cytoplasm] → 1-acylglycerophosphocholine (18:1) [mitochondrial membrane] + cardiolipin (1-18:1, 2-18:1, 3-16:1, 4-18:1) [mitochondrial membrane]. MLCL (2-18:1, 3-16:1, 4-18:1):PC (1-18:1, 2-18:1) acyltransferase, mitochondrial membrane (No1), encoded by TAZ1.
- 1-acylglycerophosphocholine (18:1) [mitochondrial membrane] + cardiolipin (1-18:1, 2-18:1, 3-16:0, 4-18:1) [mitochondrial membrane] + 8.23045e-06 prot_Q06510 [cytoplasm] → monolysocardiolipin (2-18:1, 3-16:0, 4-18:1) [mitochondrial membrane] + phosphatidylcholine (1-18:1, 2-18:1) [mitochondrial membrane]. MLCL (2-18:1, 3-16:0, 4-18:1):PC (1-18:1, 2-18:1) acyltransferase, mitochondrial membrane (reversible) (No1), encoded by TAZ1.
- monolysocardiolipin (1-16:0, 2-16:1, 4-18:1) [mitochondrial membrane] + phosphatidylcholine (1-18:1, 2-18:1) [mitochondrial membrane] + 8.23045e-06 prot_Q06510 [cytoplasm] → 1-acylglycerophosphocholine (18:1) [mitochondrial membrane] + cardiolipin (1-16:0, 2-16:1, 3-18:1, 4-18:1) [mitochondrial membrane]. MLCL (1-16:0, 2-16:1, 4-18:1):PC (1-18:1, 2-18:1) acyltransferase, mitochondrial membrane (No1), encoded by TAZ1.
- 1-acylglycerophosphocholine (18:1) [mitochondrial membrane] + cardiolipin (1-18:1, 2-18:1, 3-16:1, 4-18:1) [mitochondrial membrane] + 8.23045e-06 prot_Q06510 [cytoplasm] → monolysocardiolipin (2-18:1, 3-16:1, 4-18:1) [mitochondrial membrane] + phosphatidylcholine (1-18:1, 2-18:1) [mitochondrial membrane]. MLCL (2-18:1, 3-16:1, 4-18:1):PC (1-18:1, 2-18:1) acyltransferase, mitochondrial membrane (reversible) (No1), encoded by TAZ1.
- monolysocardiolipin (2-18:1, 3-16:1, 4-18:1) [mitochondrial membrane] + phosphatidylcholine (1-16:0, 2-18:1) [mitochondrial membrane] + 8.23045e-06 prot_Q06510 [cytoplasm] → 1-acylglycerophosphocholine (16:0) [mitochondrial membrane] + cardiolipin (1-18:1, 2-18:1, 3-16:1, 4-18:1) [mitochondrial membrane]. MLCL (2-18:1, 3-16:1, 4-18:1):PC (1-16:0, 2-18:1) acyltransferase, mitochondrial membrane (No1), encoded by TAZ1.
- 1-acylglycerophosphocholine (16:0) [mitochondrial membrane] + cardiolipin (1-18:1, 2-18:1, 3-16:1, 4-18:1) [mitochondrial membrane] + 8.23045e-06 prot_Q06510 [cytoplasm] → monolysocardiolipin (2-18:1, 3-16:1, 4-18:1) [mitochondrial membrane] + phosphatidylcholine (1-16:0, 2-18:1) [mitochondrial membrane]. MLCL (2-18:1, 3-16:1, 4-18:1):PC (1-16:0, 2-18:1) acyltransferase, mitochondrial membrane (reversible) (No1), encoded by TAZ1.
- monolysocardiolipin (2-18:1, 3-16:1, 4-18:1) [mitochondrial membrane] + phosphatidylcholine (1-16:1, 2-18:1) [mitochondrial membrane] + 8.23045e-06 prot_Q06510 [cytoplasm] → 1-acylglycerophosphocholine (16:1) [mitochondrial membrane] + cardiolipin (1-18:1, 2-18:1, 3-16:1, 4-18:1) [mitochondrial membrane]. MLCL (2-18:1, 3-16:1, 4-18:1):PC (1-16:1, 2-18:1) acyltransferase, mitochondrial membrane (No1), encoded by TAZ1.
- 1-acylglycerophosphocholine (16:1) [mitochondrial membrane] + cardiolipin (1-18:1, 2-18:1, 3-16:1, 4-18:1) [mitochondrial membrane] + 8.23045e-06 prot_Q06510 [cytoplasm] → monolysocardiolipin (2-18:1, 3-16:1, 4-18:1) [mitochondrial membrane] + phosphatidylcholine (1-16:1, 2-18:1) [mitochondrial membrane]. MLCL (2-18:1, 3-16:1, 4-18:1):PC (1-16:1, 2-18:1) acyltransferase, mitochondrial membrane (reversible) (No1), encoded by TAZ1.
- monolysocardiolipin (1-16:0, 2-16:1, 4-18:1) [mitochondrial membrane] + phosphatidylcholine (1-16:1, 2-18:1) [mitochondrial membrane] + 8.23045e-06 prot_Q06510 [cytoplasm] → 1-acylglycerophosphocholine (16:1) [mitochondrial membrane] + cardiolipin (1-16:0, 2-16:1, 3-18:1, 4-18:1) [mitochondrial membrane]. MLCL (1-16:0, 2-16:1, 4-18:1):PC (1-16:1, 2-18:1) acyltransferase, mitochondrial membrane (No1), encoded by TAZ1.
- cardiolipin (1-16:0, 2-16:1, 3-16:1, 4-18:1) [mitochondrial membrane] + 1-acylglycerophosphocholine (16:1) [mitochondrial membrane] + 8.23045e-06 prot_Q06510 [cytoplasm] → monolysocardiolipin (1-16:0, 2-16:1, 4-18:1) [mitochondrial membrane] + phosphatidylcholine (1-16:1, 2-16:1) [mitochondrial membrane]. MLCL (1-16:0, 2-16:1, 4-18:1):PC (1-16:1, 2-16:1) acyltransferase, mitochondrial membrane (reversible) (No1), encoded by TAZ1.
- monolysocardiolipin (1-16:0, 2-16:1, 4-18:1) [mitochondrial membrane] + phosphatidylcholine (1-16:0, 2-16:1) [mitochondrial membrane] + 8.23045e-06 prot_Q06510 [cytoplasm] → cardiolipin (1-16:0, 2-16:1, 3-16:1, 4-18:1) [mitochondrial membrane] + 1-acylglycerophosphocholine (16:0) [mitochondrial membrane]. MLCL (1-16:0, 2-16:1, 4-18:1):PC (1-16:0, 2-16:1) acyltransferase, mitochondrial membrane (No1), encoded by TAZ1.
- H2O [mitochondrial membrane] + cardiolipin (1-16:0, 2-16:1, 3-16:1, 4-18:1) [mitochondrial membrane] + 1.72533e-06 prot_P53264 [cytoplasm] → H+ [mitochondrial membrane] + palmitate [mitochondrial membrane] + monolysocardiolipin (2-16:1, 3-16:1, 4-18:1) [mitochondrial membrane]. CL (1-16:0, 2-16:1, 3-16:1, 4-18:1) phospholipase (1-position), mitochondrial membrane (No1), encoded by CLD1.
- cardiolipin (1-16:0, 2-16:1, 3-16:1, 4-18:1) [mitochondrial membrane] + 1-acylglycerophosphocholine (16:0) [mitochondrial membrane] + 8.23045e-06 prot_Q06510 [cytoplasm] → monolysocardiolipin (1-16:0, 2-16:1, 4-18:1) [mitochondrial membrane] + phosphatidylcholine (1-16:0, 2-16:1) [mitochondrial membrane]. MLCL (1-16:0, 2-16:1, 4-18:1):PC (1-16:0, 2-16:1) acyltransferase, mitochondrial membrane (reversible) (No1), encoded by TAZ1.
- monolysocardiolipin (1-16:0, 2-16:1, 4-18:1) [mitochondrial membrane] + phosphatidylcholine (1-16:1, 2-16:1) [mitochondrial membrane] + 8.23045e-06 prot_Q06510 [cytoplasm] → cardiolipin (1-16:0, 2-16:1, 3-16:1, 4-18:1) [mitochondrial membrane] + 1-acylglycerophosphocholine (16:1) [mitochondrial membrane]. MLCL (1-16:0, 2-16:1, 4-18:1):PC (1-16:1, 2-16:1) acyltransferase, mitochondrial membrane (No1), encoded by TAZ1.
- cardiolipin (1-16:0, 2-16:1, 3-16:1, 4-18:1) [mitochondrial membrane] + 1-acylglycerophosphocholine (18:0) [mitochondrial membrane] + 8.23045e-06 prot_Q06510 [cytoplasm] → monolysocardiolipin (1-16:0, 2-16:1, 4-18:1) [mitochondrial membrane] + phosphatidylcholine (1-18:0, 2-16:1) [mitochondrial membrane]. MLCL (1-16:0, 2-16:1, 4-18:1):PC (1-18:0, 2-16:1) acyltransferase, mitochondrial membrane (reversible) (No1), encoded by TAZ1.
- monolysocardiolipin (1-16:0, 2-16:1, 4-18:1) [mitochondrial membrane] + phosphatidylcholine (1-18:0, 2-16:1) [mitochondrial membrane] + 8.23045e-06 prot_Q06510 [cytoplasm] → cardiolipin (1-16:0, 2-16:1, 3-16:1, 4-18:1) [mitochondrial membrane] + 1-acylglycerophosphocholine (18:0) [mitochondrial membrane]. MLCL (1-16:0, 2-16:1, 4-18:1):PC (1-18:0, 2-16:1) acyltransferase, mitochondrial membrane (No1), encoded by TAZ1.
- cardiolipin (1-16:0, 2-16:1, 3-16:1, 4-18:1) [mitochondrial membrane] + 1-acylglycerophosphocholine (18:1) [mitochondrial membrane] + 8.23045e-06 prot_Q06510 [cytoplasm] → monolysocardiolipin (1-16:0, 2-16:1, 4-18:1) [mitochondrial membrane] + phosphatidylcholine (1-18:1, 2-16:1) [mitochondrial membrane]. MLCL (1-16:0, 2-16:1, 4-18:1):PC (1-18:1, 2-16:1) acyltransferase, mitochondrial membrane (reversible) (No1), encoded by TAZ1.
- monolysocardiolipin (1-16:0, 2-16:1, 4-18:1) [mitochondrial membrane] + phosphatidylcholine (1-18:1, 2-16:1) [mitochondrial membrane] + 8.23045e-06 prot_Q06510 [cytoplasm] → cardiolipin (1-16:0, 2-16:1, 3-16:1, 4-18:1) [mitochondrial membrane] + 1-acylglycerophosphocholine (18:1) [mitochondrial membrane]. MLCL (1-16:0, 2-16:1, 4-18:1):PC (1-18:1, 2-16:1) acyltransferase, mitochondrial membrane (No1), encoded by TAZ1.
- 1-acylglycerophosphocholine (18:1) [mitochondrial membrane] + cardiolipin (1-16:0, 2-16:1, 3-18:1, 4-18:1) [mitochondrial membrane] + 8.23045e-06 prot_Q06510 [cytoplasm] → monolysocardiolipin (1-16:0, 2-16:1, 4-18:1) [mitochondrial membrane] + phosphatidylcholine (1-18:1, 2-18:1) [mitochondrial membrane]. MLCL (1-16:0, 2-16:1, 4-18:1):PC (1-18:1, 2-18:1) acyltransferase, mitochondrial membrane (reversible) (No1), encoded by TAZ1.
- monolysocardiolipin (1-16:0, 2-16:1, 4-18:1) [mitochondrial membrane] + phosphatidylcholine (1-16:0, 2-18:1) [mitochondrial membrane] + 8.23045e-06 prot_Q06510 [cytoplasm] → 1-acylglycerophosphocholine (16:0) [mitochondrial membrane] + cardiolipin (1-16:0, 2-16:1, 3-18:1, 4-18:1) [mitochondrial membrane]. MLCL (1-16:0, 2-16:1, 4-18:1):PC (1-16:0, 2-18:1) acyltransferase, mitochondrial membrane (No1), encoded by TAZ1.
- 1-acylglycerophosphocholine (16:0) [mitochondrial membrane] + cardiolipin (1-16:0, 2-16:1, 3-18:1, 4-18:1) [mitochondrial membrane] + 8.23045e-06 prot_Q06510 [cytoplasm] → monolysocardiolipin (1-16:0, 2-16:1, 4-18:1) [mitochondrial membrane] + phosphatidylcholine (1-16:0, 2-18:1) [mitochondrial membrane]. MLCL (1-16:0, 2-16:1, 4-18:1):PC (1-16:0, 2-18:1) acyltransferase, mitochondrial membrane (reversible) (No1), encoded by TAZ1.
- monolysocardiolipin (1-16:0, 2-16:1, 4-18:1) [mitochondrial membrane] + phosphatidylcholine (1-18:0, 2-18:1) [mitochondrial membrane] + 8.23045e-06 prot_Q06510 [cytoplasm] → 1-acylglycerophosphocholine (18:0) [mitochondrial membrane] + cardiolipin (1-16:0, 2-16:1, 3-18:1, 4-18:1) [mitochondrial membrane]. MLCL (1-16:0, 2-16:1, 4-18:1):PC (1-18:0, 2-18:1) acyltransferase, mitochondrial membrane (No1), encoded by TAZ1.